fatty acid salvage in an organism or community that the file does not name
Subsystem of GCA_000742135.1 (dienerlab/2026_strain_course), a genome-scale metabolic model of an organism or community that the file does not name. It holds 91 reactions and 17 genes.

reaction | equation | compartment | EC | gene rule | PMID
Succinyl-CoA:acetyl-CoA C-acyltransferase | CoA + 3-Oxoadipyl-CoA -> Acetyl-CoA + Succinyl-CoA | cytosol | 2.3.1.16, 2.3.1.9 | KN046818_1_1928 or KN046818_1_1992 or KN046818_1_2152 or KN046818_1_3325 or KN046818_1_3876 or KN046818_1_4821 | -
acetyl-CoA:propanoyl-CoA 2-C-acetyltransferase | Acetyl-CoA + Propionyl-CoA <-> CoA + 2-Methylacetoacetyl-CoA | cytosol | 2.3.1.16, 2.3.1.9 | KN046818_1_1928 or KN046818_1_1992 or KN046818_1_2152 or KN046818_1_3325 or KN046818_1_3876 or KN046818_1_4821 | -
butanoyl-CoA:acetyl-CoA C-butanoyltransferase | Acetyl-CoA + Butyryl-CoA <-> CoA + 3-Oxohexanoyl-CoA | cytosol | 2.3.1.16, 2.3.1.9 | KN046818_1_1928 or KN046818_1_1992 or KN046818_1_2152 or KN046818_1_3325 or KN046818_1_3876 or KN046818_1_4821 | -
(S)-Hydroxyhexanoyl-CoA:NAD+ oxidoreductase | NAD + (S)-Hydroxyhexanoyl-CoA <-> H+ + NADH + 3-Oxohexanoyl-CoA | cytosol | 1.1.1.35 | KN046818_1_1926 or KN046818_1_3877 or KN046818_1_4167 or KN046818_1_4822 | -
Octanoyl-CoA:acetyl-CoA C-acyltransferase | Acetyl-CoA + Octanoyl-CoA <-> CoA + 3-Oxodecanoyl-CoA | cytosol | 2.3.1.16, 2.3.1.9 | KN046818_1_1928 or KN046818_1_1992 or KN046818_1_2152 or KN046818_1_3325 or KN046818_1_3876 or KN046818_1_4821 | -
(S)-Hydroxydecanoyl-CoA:NAD+ oxidoreductase | NAD + (S)-Hydroxydecanoyl-CoA <-> H+ + NADH + 3-Oxodecanoyl-CoA | cytosol | 1.1.1.35 | KN046818_1_1926 or KN046818_1_3877 or KN046818_1_4167 or KN046818_1_4822 | -
myristoyl-CoA:acetylCoA C-myristoyltransferase | Acetyl-CoA + Myristoyl-CoA <-> CoA + 3-Oxopalmitoyl-CoA | cytosol | 2.3.1.16, 2.3.1.9 | KN046818_1_1928 or KN046818_1_1992 or KN046818_1_2152 or KN046818_1_3325 or KN046818_1_3876 or KN046818_1_4821 | -
(S)-3-Hydroxyhexadecanoyl-CoA:NAD+ oxidoreductase | NAD + (S)-3-Hydroxyhexadecanoyl-CoA <-> H+ + NADH + 3-Oxopalmitoyl-CoA | cytosol | 1.1.1.35 | KN046818_1_1926 or KN046818_1_3877 or KN046818_1_4167 or KN046818_1_4822 | -
Decanoyl-CoA:acetyl-CoA C-acyltransferase | Acetyl-CoA + Decanoyl-CoA <-> CoA + 3-Oxododecanoyl-CoA | cytosol | 2.3.1.16, 2.3.1.9 | KN046818_1_1928 or KN046818_1_1992 or KN046818_1_2152 or KN046818_1_3325 or KN046818_1_3876 or KN046818_1_4821 | -
(S)-3-Hydroxydodecanoyl-CoA:NAD+ oxidoreductase | NAD + (S)-3-Hydroxydodecanoyl-CoA <-> H+ + NADH + 3-Oxododecanoyl-CoA | cytosol | 1.1.1.35 | KN046818_1_1926 or KN046818_1_3877 or KN046818_1_4167 or KN046818_1_4822 | -
Hexanoyl-CoA:acetyl-CoA C-acyltransferase | Acetyl-CoA + Hexanoyl-CoA <-> CoA + 3-Oxooctanoyl-CoA | cytosol | 2.3.1.16, 2.3.1.9 | KN046818_1_1928 or KN046818_1_1992 or KN046818_1_2152 or KN046818_1_3325 or KN046818_1_3876 or KN046818_1_4821 | -
(S)-Hydroxyoctanoyl-CoA:NAD+ oxidoreductase | NAD + (S)-Hydroxyoctanoyl-CoA <-> H+ + NADH + 3-Oxooctanoyl-CoA | cytosol | 1.1.1.35 | KN046818_1_1926 or KN046818_1_3877 or KN046818_1_4167 or KN046818_1_4822 | -
rxn03796 | CoA + Benzoyl acetyl-CoA <-> H+ + Acetyl-CoA + Benzoyl-CoA | cytosol | 2.3.1.16, 2.3.1.9 | KN046818_1_1928 or KN046818_1_1992 or KN046818_1_2152 or KN046818_1_3325 or KN046818_1_3876 or KN046818_1_4821 | -
Acyl-CoA:acetyl-CoA C-acyltransferase | Acetyl-CoA + Acyl-CoA <-> CoA + 3-Oxoacyl-CoA | cytosol | 2.3.1.16, 2.3.1.9 | KN046818_1_1928 or KN046818_1_1992 or KN046818_1_2152 or KN046818_1_3325 or KN046818_1_3876 or KN046818_1_4821 | -
(3S)-3-Hydroxyacyl-CoA:NAD+ oxidoreductase | NAD + (S)-3-Hydroxyacyl-CoA <-> H+ + NADH + 3-Oxoacyl-CoA | cytosol | 1.1.1.35 | KN046818_1_1926 or KN046818_1_3877 or KN046818_1_4167 or KN046818_1_4822 | -
Lauroyl-CoA:acetyl-CoA C-acyltransferase | Acetyl-CoA + Lauroyl-CoA <-> CoA + 3-Oxotetradecanoyl-CoA | cytosol | 2.3.1.16, 2.3.1.9 | KN046818_1_1928 or KN046818_1_1992 or KN046818_1_2152 or KN046818_1_3325 or KN046818_1_3876 or KN046818_1_4821 | -
(S)-3-Hydroxytetradecanoyl-CoA:NAD+ oxidoreductase | H+ + NADH + 3-Oxotetradecanoyl-CoA -> NAD + (S)-3-Hydroxytetradecanoyl-CoA | cytosol | 1.1.1.35 | KN046818_1_1926 or KN046818_1_3877 or KN046818_1_4167 or KN046818_1_4822 | -
(S)-3-Hydroxytetradecanoyl-CoA hydro-lyase | (S)-3-Hydroxytetradecanoyl-CoA <-> H2O + (2E)-Tetradecenoyl-CoA | cytosol | 4.2.1.17 | KN046818_1_1924 or KN046818_1_1925 or KN046818_1_3877 or KN046818_1_4822 | -
Tetradecanoyl-CoA:(acceptor) 2,3-oxidoreductase | H+ + FAD + Myristoyl-CoA <-> FADH2 + (2E)-Tetradecenoyl-CoA | cytosol | 1.3.8.7 | KN046818_1_685 | -
rxn07681 | Acetyl-CoA + OPC6-CoA <-> CoA + 3-Oxo-OPC8-CoA | cytosol | 2.3.1.16, 2.3.1.9 | KN046818_1_1928 or KN046818_1_1992 or KN046818_1_2152 or KN046818_1_3325 or KN046818_1_3876 or KN046818_1_4821 | -
rxn07680 | NAD + 3-Hydroxy-OPC8-CoA <-> H+ + NADH + 3-Oxo-OPC8-CoA | cytosol | 1.1.1.35 | KN046818_1_1926 or KN046818_1_3877 or KN046818_1_4167 or KN046818_1_4822 | -
rxn07685 | Acetyl-CoA + OPC4-CoA <-> CoA + 3-Oxo-OPC6-CoA | cytosol | 2.3.1.16, 2.3.1.9 | KN046818_1_1928 or KN046818_1_1992 or KN046818_1_2152 or KN046818_1_3325 or KN046818_1_3876 or KN046818_1_4821 | -
rxn07684 | NAD + 3-Hydroxy-OPC6-CoA <-> H+ + NADH + 3-Oxo-OPC6-CoA | cytosol | 1.1.1.35 | KN046818_1_1926 or KN046818_1_3877 or KN046818_1_4167 or KN046818_1_4822 | -
rxn07689 | Acetyl-CoA + (+)-7-Isojasmonic acid CoA <-> CoA + 3-Oxo-OPC4-CoA | cytosol | 2.3.1.16, 2.3.1.9 | KN046818_1_1928 or KN046818_1_1992 or KN046818_1_2152 or KN046818_1_3325 or KN046818_1_3876 or KN046818_1_4821 | -
rxn07688 | NAD + 3-Hydroxy-OPC4-CoA <-> H+ + NADH + 3-Oxo-OPC4-CoA | cytosol | 1.1.1.35 | KN046818_1_1926 or KN046818_1_3877 or KN046818_1_4167 or KN046818_1_4822 | -
rxn07727 | Acetyl-CoA + (4Z,7Z,10Z,13Z,16Z,19Z)-Docosahexaenoyl-CoA <-> CoA + (6Z,9Z,12Z,15Z,18Z,21Z)-3-Oxotetracosahexa-6,9,12,15,18,21-enoyl-CoA | cytosol | 2.3.1.16, 2.3.1.9 | KN046818_1_1928 or KN046818_1_1992 or KN046818_1_2152 or KN046818_1_3325 or KN046818_1_3876 or KN046818_1_4821 | -
rxn07743 | Acetyl-CoA + (4Z,7Z,10Z,13Z,16Z)-Docosapentaenoyl-CoA <-> CoA + (6Z,9Z,12Z,15Z,18Z)-3-Oxotetracosapenta-6,9,12,15,18-enoyl-CoA | cytosol | 2.3.1.16, 2.3.1.9 | KN046818_1_1928 or KN046818_1_1992 or KN046818_1_2152 or KN046818_1_3325 or KN046818_1_3876 or KN046818_1_4821 | -
7-methyl-3-oxo-6-octenoyl-CoA:acetyl-CoA C-acyltransferase | CoA + 7-Methyl-3-oxo-6-octenoyl-CoA <-> Acetyl-CoA + 5-Methylhex-4-enoyl-CoA | cytosol | 2.3.1.16, 2.3.1.9 | KN046818_1_1928 or KN046818_1_1992 or KN046818_1_2152 or KN046818_1_3325 or KN046818_1_3876 or KN046818_1_4821 | -
3-methylcrotonyl-CoA:acetyl-CoA C-acyltransferase | CoA + 5-Methyl-3-oxo-4-hexenoyl-CoA <-> H+ + Acetyl-CoA + Dimethylacryloyl-CoA | cytosol | 2.3.1.16, 2.3.1.9 | KN046818_1_1928 or KN046818_1_1992 or KN046818_1_2152 or KN046818_1_3325 or KN046818_1_3876 or KN046818_1_4821 | -
Butanoate:CoA ligase (AMP-forming) | ATP + CoA + Butyrate -> PPi + H+ + AMP + Butyryl-CoA | cytosol | 6.2.1.2, 6.2.1.3 | KN046818_1_1598 or KN046818_1_2155 or KN046818_1_2691 | -
Palmitate:CoA ligase (AMP-forming) | ATP + CoA + Palmitate -> PPi + H+ + AMP + Palmitoyl-CoA | cytosol | 6.2.1.2, 6.2.1.3 | KN046818_1_1598 or KN046818_1_2155 or KN046818_1_2691 | -
Palmitoyl-CoA:oxygen 2-oxidoreductase | H+ + FAD + Palmitoyl-CoA -> FADH2 + (2E)-Hexadecenoyl-CoA | cytosol | 1.3.8.7 | KN046818_1_685 | -
(S)-3-Hydroxyhexadecanoyl-CoA hydro-lyase | (S)-3-Hydroxyhexadecanoyl-CoA <-> H2O + (2E)-Hexadecenoyl-CoA | cytosol | 4.2.1.17 | KN046818_1_1924 or KN046818_1_1925 or KN046818_1_3877 or KN046818_1_4822 | -
(S)-3-Hydroxybutanoyl-CoA:NAD+ oxidoreductase | NAD + (S)-3-Hydroxybutyryl-CoA <-> H+ + NADH + Acetoacetyl-CoA | cytosol | 1.1.1.35 | KN046818_1_1926 or KN046818_1_3877 or KN046818_1_4167 or KN046818_1_4822 | -
3-Methylbutanoyl-CoA:(acceptor) 2,3-oxidoreductase | H+ + FAD + Isovaleryl-CoA -> FADH2 + Dimethylacryloyl-CoA | cytosol | 1.3.8.7 | KN046818_1_166 | -
(S)-3-Hydroxydodecanoyl-CoA hydro-lyase | (S)-3-Hydroxydodecanoyl-CoA <-> H2O + (2E)-Dodecenoyl-CoA | cytosol | 4.2.1.17 | KN046818_1_1924 or KN046818_1_1925 or KN046818_1_3877 or KN046818_1_4822 | -
Lauroyl-CoA:(acceptor) 2,3-oxidoreductase | H+ + FAD + Lauroyl-CoA <-> FADH2 + (2E)-Dodecenoyl-CoA | cytosol | 1.3.8.7 | KN046818_1_685 | -
(S)-Hydroxydecanoyl-CoA hydro-lyase | (S)-Hydroxydecanoyl-CoA <-> H2O + (2E)-Decenoyl-CoA | cytosol | 4.2.1.17 | KN046818_1_1924 or KN046818_1_1925 or KN046818_1_3877 or KN046818_1_4822 | -
Decanoyl-CoA:(acceptor) 2,3-oxidoreductase | H+ + FAD + Decanoyl-CoA <-> FADH2 + (2E)-Decenoyl-CoA | cytosol | 1.3.8.7 | KN046818_1_685 | -
(S)-Hydroxyoctanoyl-CoA hydro-lyase | (S)-Hydroxyoctanoyl-CoA <-> H2O + (2E)-Octenoyl-CoA | cytosol | 4.2.1.17 | KN046818_1_1924 or KN046818_1_1925 or KN046818_1_3877 or KN046818_1_4822 | -
Octanoyl-CoA:oxygen 2-oxidoreductase | H+ + FAD + Octanoyl-CoA <-> FADH2 + (2E)-Octenoyl-CoA | cytosol | 1.3.8.7 | KN046818_1_685 | -
(S)-Hydroxyhexanoyl-CoA hydro-lyase | (S)-Hydroxyhexanoyl-CoA <-> H2O + (2E)-Hexenoyl-CoA | cytosol | 4.2.1.17 | KN046818_1_1924 or KN046818_1_1925 or KN046818_1_3877 or KN046818_1_4822 | -
Hexanoyl-CoA:(acceptor) 2,3-oxidoreductase | H+ + FAD + Hexanoyl-CoA <-> FADH2 + (2E)-Hexenoyl-CoA | cytosol | 1.3.8.7 | - | -
3alpha,7alpha,24-trihydroxy-5beta-cholestanoyl-CoA:NAD+ oxidoreductase | NAD + 3alpha,7alpha,24-Trihydroxy-5beta-cholestanoyl-CoA <-> H+ + NADH + 3alpha,7alpha-Dihydroxy-5beta-24-oxocholestanoyl-CoA | cytosol | 1.1.1.35 | KN046818_1_1926 or KN046818_1_3877 or KN046818_1_4167 or KN046818_1_4822 | -
acetyl-CoA C-acyltransferase, putative / 3-ketoacyl-CoA thiolase, putative | CoA + 3alpha,7alpha-Dihydroxy-5beta-24-oxocholestanoyl-CoA -> Propionyl-CoA + Chenodeoxyglycocholoyl-CoA | cytosol | 2.3.1.16, 2.3.1.9 | KN046818_1_1928 or KN046818_1_1992 or KN046818_1_2152 or KN046818_1_3325 or KN046818_1_3876 or KN046818_1_4821 | -
Propanoyl-CoA:(acceptor) 2,3-oxidoreductase | 2 H+ + FAD + Propionyl-CoA -> Acrylyl-CoA + FADH2 | cytosol | 1.3.8.7 | - | -
Propanoyl-CoA:(acceptor) 2,3-oxidoreductase | 2 H+ + Propionyl-CoA + Electron-transferring flavoprotein -> Acrylyl-CoA + Reduced electron-transferring flavoprotein | cytosol | 1.3.8.7 | KN046818_1_685 | -
3alpha,7alpha,12alpha,24-tetrahydroxy-5beta-cholestanoyl-CoA:NAD+ oxidoreductase | NAD + 3alpha,7alpha,12alpha,24-Tetrahydroxy-5beta-cholestanoyl-CoA <-> H+ + NADH + 3alpha,7alpha,12alpha-Trihydroxy-5beta-24-oxocholestanoyl-CoA | cytosol | 1.1.1.35 | KN046818_1_1926 or KN046818_1_3877 or KN046818_1_4167 or KN046818_1_4822 | -
3alpha,7alpha,12alpha,24-tetrahydroxy-5beta-cholestanoyl-CoA:NAD+ oxidoreductase | NAD + (24R,25R)-3alpha,7alpha,12alpha,24-Tetrahydroxy-5beta-cholestan-26- oyl-CoA <-> H+ + NADH + 3alpha,7alpha,12alpha-Trihydroxy-5beta-24-oxocholestanoyl-CoA | cytosol | 1.1.1.35 | KN046818_1_1926 or KN046818_1_3877 or KN046818_1_4167 or KN046818_1_4822 | -
(3S)-3-Hydroxyacyl-CoA:NAD+ oxidoreductase | NAD + (Hydroxymethylphenyl)succinyl-CoA <-> H+ + NADH + Benzoylsuccinyl-CoA | cytosol | 1.1.1.35 | KN046818_1_1926 or KN046818_1_3877 or KN046818_1_4167 or KN046818_1_4822 | -
(S)-3-hydroxyacyl-CoA:NAD+ oxidoreductase | H+ + NADH + 3-Oxoadipyl-CoA -> NAD + (3S)-3-Hydroxyadipyl-CoA | cytosol | 1.1.1.35 | KN046818_1_1926 or KN046818_1_3877 or KN046818_1_4167 or KN046818_1_4822 | -
FACOAL140(ISO) | ATP + CoA + fa1 -> PPi + AMP + fa1coa | cytosol | 6.2.1.2, 6.2.1.3 | KN046818_1_1598 or KN046818_1_2155 or KN046818_1_2691 | -
FACOAL150(anteiso) | ATP + CoA + fa4 -> PPi + AMP + fa4coa | cytosol | 6.2.1.2, 6.2.1.3 | KN046818_1_1598 or KN046818_1_2155 or KN046818_1_2691 | -
FACOAL150(ISO) | ATP + CoA + fa3 -> PPi + AMP + fa3coa | cytosol | 6.2.1.2, 6.2.1.3 | KN046818_1_1598 or KN046818_1_2155 or KN046818_1_2691 | -
FACOAL160(ISO) | ATP + CoA + fa6 -> PPi + AMP + fa6coa | cytosol | 6.2.1.2, 6.2.1.3 | KN046818_1_1598 or KN046818_1_2155 or KN046818_1_2691 | -
FACOAL170(anteiso) | ATP + CoA + fa12 -> PPi + AMP + fa12coa | cytosol | 6.2.1.2, 6.2.1.3 | KN046818_1_1598 or KN046818_1_2155 or KN046818_1_2691 | -
FACOAL170(ISO) | ATP + CoA + fa11 -> PPi + AMP + fa11coa | cytosol | 6.2.1.2, 6.2.1.3 | KN046818_1_1598 or KN046818_1_2155 or KN046818_1_2691 | -
acyl-coenzyme A ligase | ATP + CoA + Myristic acid -> PPi + H+ + AMP + Myristoyl-CoA | cytosol | 6.2.1.2, 6.2.1.3 | KN046818_1_1598 or KN046818_1_2155 or KN046818_1_2691 | -
(3S)-3-Hydroxyacyl-CoA hydro-lyase | (S)-3-Hydroxyacyl-CoA <-> H2O + trans-2-Enoyl-CoA | cytosol | 4.2.1.17 | KN046818_1_1924 or KN046818_1_1925 or KN046818_1_3877 or KN046818_1_4822 | -
rxn07679 | 3-Hydroxy-OPC8-CoA <-> H2O + trans-2-Enoyl-OPC8-CoA | cytosol | 4.2.1.17 | KN046818_1_1924 or KN046818_1_1925 or KN046818_1_3877 or KN046818_1_4822 | -
rxn07683 | 3-Hydroxy-OPC6-CoA <-> H2O + trans-2-Enoyl-OPC6-CoA | cytosol | 4.2.1.17 | KN046818_1_1924 or KN046818_1_1925 or KN046818_1_3877 or KN046818_1_4822 | -
rxn07687 | 3-Hydroxy-OPC4-CoA <-> H2O + trans-2-Enoyl-OPC4-CoA | cytosol | 4.2.1.17 | KN046818_1_1924 or KN046818_1_1925 or KN046818_1_3877 or KN046818_1_4822 | -
3-hydroxy-5-methylhex-4-enoyl-CoA:NAD+ oxidoreductase | NAD + 3-Hydroxy-5-methylhex-4-enoyl-CoA <-> H+ + NADH + 5-Methyl-3-oxo-4-hexenoyl-CoA | cytosol | 1.1.1.35 | KN046818_1_1926 or KN046818_1_3877 or KN046818_1_4167 or KN046818_1_4822 | -
fatty-acid-CoA ligase (decanoate transport via vectoral Co-A coupling) | ATP [cytosol] + CoA [cytosol] + H+ [extracellular space] + Decanoate [extracellular space] -> PPi [cytosol] + 2 H+ [cytosol] + AMP [cytosol] + Decanoyl-CoA [cytosol] | several | 6.2.1.2, 6.2.1.3 | KN046818_1_1598 or KN046818_1_2155 or KN046818_1_2691 | -
fatty-acid-CoA ligase (dodecanoate transport via vectoral Co-A coupling) | ATP [cytosol] + CoA [cytosol] + H+ [extracellular space] + ddca [extracellular space] -> PPi [cytosol] + 2 H+ [cytosol] + AMP [cytosol] + Lauroyl-CoA [cytosol] | several | 6.2.1.2, 6.2.1.3 | KN046818_1_1598 or KN046818_1_2155 or KN046818_1_2691 | -
fatty-acid-CoA ligase (tetradecanoate transport via vectoral Co-A coupling) | ATP [cytosol] + CoA [cytosol] + H+ [extracellular space] + Myristic acid [extracellular space] -> PPi [cytosol] + 2 H+ [cytosol] + AMP [cytosol] + Myristoyl-CoA [cytosol] | several | 6.2.1.2, 6.2.1.3 | KN046818_1_1598 or KN046818_1_2155 or KN046818_1_2691 | -
fatty-acid-CoA ligase (tetradecenoate transport via vectoral Co-A coupling) | ATP [cytosol] + CoA [cytosol] + H+ [extracellular space] + tetradecenoate [extracellular space] -> PPi [cytosol] + H+ [cytosol] + AMP [cytosol] + Tetradecenoyl-CoA [cytosol] | several | 6.2.1.2, 6.2.1.3 | KN046818_1_1598 or KN046818_1_2155 or KN046818_1_2691 | -
fatty-acid-CoA ligase (hexadecanoate transport via vectoral Co-A coupling) | ATP [cytosol] + CoA [cytosol] + H+ [extracellular space] + Palmitate [extracellular space] -> PPi [cytosol] + 2 H+ [cytosol] + AMP [cytosol] + Palmitoyl-CoA [cytosol] | several | 6.2.1.2, 6.2.1.3 | KN046818_1_1598 or KN046818_1_2155 or KN046818_1_2691 | -
fatty-acid-CoA ligase (hexadecenoate transport via vectoral Co-A coupling) | ATP [cytosol] + CoA [cytosol] + H+ [extracellular space] + hexadecenoate [extracellular space] -> PPi [cytosol] + H+ [cytosol] + AMP [cytosol] + Hexadecenoyl-CoA [cytosol] | several | 6.2.1.2, 6.2.1.3 | KN046818_1_1598 or KN046818_1_2155 or KN046818_1_2691 | -
fatty-acid-CoA ligase (octadecanoate transport via vectoral Co-A coupling) | ATP [cytosol] + CoA [cytosol] + H+ [extracellular space] + ocdca [extracellular space] -> PPi [cytosol] + 2 H+ [cytosol] + AMP [cytosol] + strcoa [cytosol] | several | 6.2.1.2, 6.2.1.3 | KN046818_1_1598 or KN046818_1_2155 or KN046818_1_2691 | -
acyl-CoA dehydrogenase (octadecanoyl-CoA) | 2 H+ + FAD + strcoa -> FADH2 + (2E)-Octadecenoyl-CoA | cytosol | 1.3.8.7 | KN046818_1_685 | -
fatty-acid-CoA ligase (octadecenoate transport via vectoral Co-A coupling) | ATP [cytosol] + CoA [cytosol] + H+ [extracellular space] + octadecenoate [extracellular space] -> PPi [cytosol] + H+ [cytosol] + AMP [cytosol] + Octadecenoyl-CoA [cytosol] | several | 6.2.1.2, 6.2.1.3 | KN046818_1_1598 or KN046818_1_2155 or KN046818_1_2691 | -
fatty-acid-CoA ligase (hexanoate transport via vectoral Co-A coupling) | ATP [cytosol] + CoA [cytosol] + H+ [extracellular space] + Hexanoate [extracellular space] -> PPi [cytosol] + 2 H+ [cytosol] + AMP [cytosol] + Hexanoyl-CoA [cytosol] | several | 6.2.1.2, 6.2.1.3 | KN046818_1_1598 or KN046818_1_2155 or KN046818_1_2691 | -
fatty-acid-CoA ligase (octanoate transport via vectoral Co-A coupling) | ATP [cytosol] + CoA [cytosol] + H+ [extracellular space] + octanoate [extracellular space] -> PPi [cytosol] + 2 H+ [cytosol] + AMP [cytosol] + Octanoyl-CoA [cytosol] | several | 6.2.1.2, 6.2.1.3 | KN046818_1_1598 or KN046818_1_2155 or KN046818_1_2691 | -
3-hydroxyacyl-CoA dehydrogenase (3-oxooctadecanoyl-CoA) | NAD + (S)-3-Hydroxyoctadecanoyl-CoA -> H+ + NADH + 3-Oxostearoyl-CoA | cytosol | 1.1.1.35 | KN046818_1_1926 or KN046818_1_3877 or KN046818_1_4167 or KN046818_1_4822 | -
3-ketoacyl-CoA thiolase | CoA + 3-Oxostearoyl-CoA -> H+ + Acetyl-CoA + Palmitoyl-CoA | cytosol | 2.3.1.16, 2.3.1.9 | KN046818_1_1928 or KN046818_1_1992 or KN046818_1_2152 or KN046818_1_3325 or KN046818_1_3876 or KN046818_1_4821 | -
octanoyl-CoA ligase | ATP + CoA + octanoate -> PPi + H+ + AMP + Octanoyl-CoA | cytosol | 6.2.1.2, 6.2.1.3 | KN046818_1_1598 or KN046818_1_2155 or KN046818_1_2691 | -
fatty-acid--CoA ligase (octadecynoate) | ATP + CoA + octadecynoate -> PPi + AMP + Octadecynoyl-CoA | cytosol | 6.2.1.2, 6.2.1.3 | KN046818_1_1598 or KN046818_1_2155 or KN046818_1_2691 | -
acyl-coenzyme A ligase | ATP + CoA + ocdca -> PPi + H+ + AMP + strcoa | cytosol | 6.2.1.2, 6.2.1.3 | KN046818_1_1598 or KN046818_1_2155 or KN046818_1_2691 | -
acyl-coenzyme A ligase | ATP + CoA + ddca -> PPi + H+ + AMP + Lauroyl-CoA | cytosol | 6.2.1.2, 6.2.1.3 | KN046818_1_1598 or KN046818_1_2155 or KN046818_1_2691 | -
fatty-acid--CoA ligase (decanoate), peroxisomal | ATP + CoA + Decanoate -> PPi + H+ + AMP + Decanoyl-CoA | cytosol | 6.2.1.2, 6.2.1.3 | KN046818_1_1598 or KN046818_1_2155 or KN046818_1_2691 | -
fatty-acid--CoA ligase (Iso-C16:1) | ATP + CoA + Fatty acid (Iso-C16:1) <-> PPi + H+ + AMP + Iso-C16:1 CoA | cytosol | 6.2.1.2, 6.2.1.3 | KN046818_1_1598 or KN046818_1_2155 or KN046818_1_2691 | -
fatty-acid--CoA ligase (anteiso-C17:1) | ATP + CoA + Fatty acid (Anteiso-C17:1) <-> PPi + H+ + AMP + Anteiso-C17:1 CoA | cytosol | 6.2.1.2, 6.2.1.3 | KN046818_1_1598 or KN046818_1_2155 or KN046818_1_2691 | -
fatty-acid--CoA ligase (Iso-C17:1) | ATP + CoA + Fatty acid (Iso-C17:1) <-> PPi + H+ + AMP + Iso-C17:1 CoA | cytosol | 6.2.1.2, 6.2.1.3 | KN046818_1_1598 or KN046818_1_2155 or KN046818_1_2691 | -
fatty-acid--CoA ligase (Iso-C14:0) | ATP + CoA + fa1 -> PPi + AMP + Iso-C14:0 CoA | cytosol | 6.2.1.2, 6.2.1.3 | KN046818_1_1598 or KN046818_1_2155 or KN046818_1_2691 | -
fatty-acid--CoA ligase (anteiso-C15:0) | ATP + CoA + fa4 -> PPi + AMP + Anteiso-C15:0 CoA | cytosol | 6.2.1.2, 6.2.1.3 | KN046818_1_1598 or KN046818_1_2155 or KN046818_1_2691 | -
fatty-acid--CoA ligase (Iso-C15:0) | ATP + CoA + fa3 -> PPi + AMP + Iso-C15:0 CoA | cytosol | 6.2.1.2, 6.2.1.3 | KN046818_1_1598 or KN046818_1_2155 or KN046818_1_2691 | -
fatty-acid--CoA ligase (Iso-C16:0) | ATP + CoA + fa6 -> PPi + AMP + Iso-C16:0 CoA | cytosol | 6.2.1.2, 6.2.1.3 | KN046818_1_1598 or KN046818_1_2155 or KN046818_1_2691 | -
fatty-acid--CoA ligase (Iso-C17:0) | ATP + CoA + fa11 -> PPi + AMP + Iso-C17:0 CoA | cytosol | 6.2.1.2, 6.2.1.3 | KN046818_1_1598 or KN046818_1_2155 or KN046818_1_2691 | -
acyl coa transferase (c18:1(c9)) | ATP + CoA + Oleate -> PPi + H+ + AMP + cis-octadec-9-enoyl-coa | cytosol | 6.2.1.2, 6.2.1.3 | KN046818_1_1598 or KN046818_1_2155 or KN046818_1_2691 | -
3-Hydroxy-2-methylpropanoate:NAD+ oxidoreductase | NAD + (2R)-3-hydroxy-2-methylpropanoate <-> H+ + NADH + (2S)-2-methyl-3-oxopropanoate | cytosol | 1.1.1.35 | KN046818_1_1926 or KN046818_1_3877 or KN046818_1_4167 or KN046818_1_4822 | -